One subsystem of hl2_transposed_filled_constrained (YahyaFarooqi/AntiGEM), a genome-scale metabolic model of Bacillus subtilis subsp. subtilis str. 168: 5 reactions and 9 genes.
The model file names no subsystems; reactions are grouped by the subsystem or pathway that their identifiers have in BiGG, VMH, KEGG or MetaCyc, so a group may be only a fragment of its pathway.

1. Acyl-CoA dehydrogenase (hexanoyl-CoA), EC 1.3.1.44
   H+ + Trans-Hex-2-enoyl-CoA + NADH <=> Hexanoyl-CoA (n-C6:0CoA) + NAD+  (cytosol)
   Genes: acdA or mmgC

2. Acyl-CoA dehydrogenase (butanoyl-CoA), EC 1.3.1.44, 1.3.99.2, 1.3.1.9
   Crotonoyl-CoA + H+ + NADH <=> Butanoyl-CoA + NAD+  (cytosol)
   Genes: fadE or mmgC or acdA or ldeJ or ydbM

3. Acyl-CoA dehydrogenase (octanoyl-CoA), EC 1.3.99.3
   NAD+ + Octanoyl-CoA (n-C8:0CoA) <=> H+ + NADH + Trans-Oct-2-enoyl-CoA  (cytosol)
   Genes: mmgC or acdA

4. Acyl-CoA dehydrogenase (tetradecanoyl-CoA), EC 1.3.99.3
   NAD+ + Tetradecanoyl-CoA (n-C14:0CoA) <=> H+ + NADH + Trans-Tetradec-2-enoyl-CoA  (cytosol)
   Genes: acdA or mmgC

5. Fatty acid  CoA ligase  octadecanoate, EC 6.2.1.3
   ATP + CoA + Octadecanoate (n-C18:0) <=> AMP + Diphosphate + Stearyl CoA n C180CoA  (cytosol)
   Genes: lcfB or yhfT or ldeI or lcfA

Genes: acdA, mmgC, fadE, ldeJ, ydbM, lcfB, yhfT, ldeI, lcfA

Subsystem: Fatty Acid Degradation